SRR9220190.asm1 (Gibbons-Lab/2021_microbiome_course_data): Fatty acid synthesis
Organism: an organism or community that the file does not name
4 reactions and 8 genes.
The model file names no subsystems; reactions are grouped by the subsystem or pathway that their identifiers have in BiGG, VMH, KEGG or MetaCyc, so a group may be only a fragment of its pathway.

1. Fatty acid biosynthesis (n-C14:1)
   Dodecanoyl-ACP (n-C12:0ACP) + 2 H+ + Malonyl-[acyl-carrier protein] + Nicotinamide adenine dinucleotide phosphate - reduced => Acyl carrier protein + CO2 + H2O + Nicotinamide adenine dinucleotide phosphate + Cis-tetradec-7-enoyl-[acyl-carrier protein] (n-C14:1)  (cytosol)
   Genes: (k141_511_40 and k141_511_42 and k141_671_33) or (k141_511_40 and k141_511_42 and k141_511_43 and k141_671_33)

2. B-ketoacyl synthetase (octadecanoate), EC 2.3.1.41
   Acetyl-CoA + 23 H+ + 8 Malonyl CoA + 16 Nicotinamide adenine dinucleotide phosphate - reduced => 8 CO2 + 9 Coenzyme A + 7 H2O + 16 Nicotinamide adenine dinucleotide phosphate + Octadecanoate (n-C18:0)  (cytosol)
   Genes: (k141_511_42 and k141_511_43 and k141_511_44 and k141_511_46 and k141_80_7) or (k141_24_10 and k141_511_40 and k141_511_42 and k141_511_43 and k141_511_44 and k141_511_46)

3. B-ketoacyl synthetase (n-C18:1)
   Acetyl-CoA + 22 H+ + 8 Malonyl CoA + 15 Nicotinamide adenine dinucleotide phosphate - reduced => 8 CO2 + 9 Coenzyme A + 7 H2O + 15 Nicotinamide adenine dinucleotide phosphate + Octadecenoate (n-C18:1)  (cytosol)
   Genes: (k141_511_42 and k141_511_43 and k141_511_44 and k141_511_46 and k141_80_7) or (k141_24_10 and k141_511_40 and k141_511_42 and k141_511_43 and k141_511_44 and k141_511_46)

4. B-ketoacyl synthetase (n-C16:1)
   Acetyl-CoA + 19 H+ + 7 Malonyl CoA + 13 Nicotinamide adenine dinucleotide phosphate - reduced => 7 CO2 + 8 Coenzyme A + 6 H2O + Hexadecenoate (n-C16:1) + 13 Nicotinamide adenine dinucleotide phosphate  (cytosol)
   Genes: (k141_511_42 and k141_511_43 and k141_511_44 and k141_511_46 and k141_80_7) or (k141_24_10 and k141_511_40 and k141_511_42 and k141_511_43 and k141_511_44 and k141_511_46)